Purine metabolism in [Ruminococcus] lactaris (metagenomic species pangenome msp_0250)
Subsystem of Gut microbiome atlas model msp_0250, a genome-scale metabolic model of [Ruminococcus] lactaris (metagenomic species pangenome msp_0250). It holds 68 reactions.
The model file names no subsystems; reactions are grouped by the subsystem or pathway that their identifiers have in BiGG, VMH, KEGG or MetaCyc, so a group may be only a fragment of its pathway.

1. ATP phosphohydrolase (protein-secreting), EC 3.6.1.3, 3.6.1.5, 3.6.1.8, 3.6.1.15, 3.6.3.1, 3.6.3.2, 3.6.3.3, 3.6.3.4, 3.6.3.5, 3.6.3.6, 3.6.3.7, 3.6.3.8, 3.6.3.9, 3.6.3.10, 3.6.3.11, 3.6.3.12, 3.6.3.14, 3.6.3.15, 3.6.3.16, 3.6.3.17, 3.6.3.18, 3.6.3.19, 3.6.3.20, 3.6.3.21, 3.6.3.22, 3.6.3.23, 3.6.3.24, 3.6.3.25, 3.6.3.26, 3.6.3.27, 3.6.3.28, 3.6.3.29, 3.6.3.30, 3.6.3.31, 3.6.3.32, 3.6.3.33, 3.6.3.34, 3.6.3.35, 3.6.3.36, 3.6.3.37, 3.6.3.38, 3.6.3.39, 3.6.3.40, 3.6.3.41, 3.6.3.42, 3.6.3.43, 3.6.3.44, 3.6.3.46, 3.6.3.47, 3.6.3.48, 3.6.3.49, 3.6.3.50, 3.6.3.51, 3.6.3.52, 3.6.3.53, 3.6.4.1, 3.6.4.2, 3.6.4.3, 3.6.4.4, 3.6.4.5, 3.6.4.6, 3.6.4.7, 3.6.4.8, 3.6.4.9, 3.6.4.10, 3.6.4.11, 3.6.1.-
   H2O + ATP -> ADP + Phosphate + H+  (cytosol)

2. ATP pyrophosphate-lyase (cyclizing), EC 4.6.1.1
   ATP -> PPi + cAMP  (cytosol)

3. ATP:AMP phosphotransferase, EC 2.7.4.3
   ATP + AMP <-> 2 ADP  (cytosol)

4. ATP:carbamate phosphotransferase, EC 2.7.2.2
   ATP + CO2 + NH3 <-> ADP + H+ + Carbamoylphosphate  (cytosol)

5. AMP phosphoribohydrolase, EC 3.2.2.4
   H2O + AMP <-> ribose-5-phosphate + Adenine  (cytosol)

6. AMP:pyrophosphate phosphoribosyltransferase, EC 2.4.2.7, 2.4.2.8
   PRPP + Adenine -> PPi + AMP  (cytosol)

7. Adenine aminohydrolase, EC 3.5.4.2
   H2O + H+ + Adenine -> NH3 + HYXN  (cytosol)

8. IMP:pyrophosphate phosphoribosyltransferase, EC 2.4.2.8
   PRPP + HYXN -> PPi + IMP  (cytosol)

9. Inosine 5'-monophosphate phosphohydrolase, EC 3.1.3.5, 3.1.3.5
   H2O + IMP -> Phosphate + H+ + Inosine  (cytosol)

10. Inosine ribohydrolase, EC 3.2.2.1, 3.2.2.2, 3.2.2.8
   H2O + Inosine <-> D-Ribose + HYXN  (cytosol)

11. Adenosine ribohydrolase, EC 3.2.2.1, 3.2.2.7, 3.2.2.8
   H2O + Adenosine <-> D-Ribose + Adenine  (cytosol)

12. Guanosine ribohydrolase, EC 3.2.2.1, 3.2.2.8
   H2O + Guanosine <-> D-Ribose + Guanine  (cytosol)

13. Xanthosine ribohydrolase, EC 3.2.2.1, 3.2.2.8
   H2O + Xanthosine <-> D-Ribose + XAN  (cytosol)

14. Xanthine:NAD+ oxidoreductase, EC 1.17.1.4, 1.1.1.204
   H2O + NAD + HYXN <-> NADH + H+ + XAN  (cytosol)

15. xanthine:NAD+ oxidoreductase, EC 1.17.1.4, 1.1.1.204
   H2O + NAD + XAN -> NADH + H+ + Urate  (cytosol)

16. XMP:pyrophosphate phosphoribosyltransferase, EC 2.4.2.22, 2.4.2.8
   PRPP + XAN -> PPi + XMP  (cytosol)

17. IMP:NAD+ oxidoreductase, EC 1.1.1.205
   H2O + NAD + IMP <-> NADH + H+ + XMP  (cytosol)

18. Xanthosine-5'-phosphate:ammonia ligase (AMP-forming), EC 6.3.4.1, 6.3.5.2
   ATP + NH3 + XMP <-> PPi + AMP + H+ + GMP  (cytosol)

19. ATP:(d)GMP phosphotransferase, EC 2.7.4.8
   ATP + GMP <-> ADP + GDP  (cytosol)

20. Guanosine 5'-monophosphate phosphohydrolase, EC 3.1.3.5, 3.1.3.5
   H2O + GMP -> Phosphate + H+ + Guanosine  (cytosol)

21. guanosine:orthophosphate ribosyltransferase, EC 2.4.2.1, 2.4.2.15
   Phosphate + H+ + Guanosine <-> Guanine + Ribose 1-phosphate  (cytosol)

22. GMP:pyrophosphate phosphoribosyltransferase, EC 2.4.2.7, 2.4.2.8, 2.4.2.22
   PRPP + Guanine -> PPi + GMP  (cytosol)

23. Guanine aminohydrolase, EC 3.5.4.3
   H2O + H+ + Guanine -> NH3 + XAN  (cytosol)

24. Xanthosine:orthophosphate ribosyltransferase, EC 2.4.2.1
   Phosphate + H+ + Xanthosine <-> XAN + Ribose 1-phosphate  (cytosol)

25. Adenosine:orthophosphate ribosyltransferase, EC 2.4.2.1
   Phosphate + H+ + Adenosine <-> Adenine + Ribose 1-phosphate  (cytosol)

26. Deoxyadenosine:orthophosphate ribosyltransferase, EC 2.4.2.1, 2.4.2.4
   Phosphate + H+ + Deoxyadenosine <-> Adenine + deoxyribose-1-phosphate  (cytosol)

27. Deoxyguanosine:orthophosphate ribosyltransferase, EC 2.4.2.1, 2.4.2.4
   Phosphate + H+ + Deoxyguanosine <-> Guanine + deoxyribose-1-phosphate  (cytosol)

28. Deoxyinosine:orthophosphate ribosyltransferase, EC 2.4.2.1, 2.4.2.4
   Phosphate + H+ + Deoxyinosine <-> HYXN + deoxyribose-1-phosphate  (cytosol)

29. inosine:orthophosphate ribosyltransferase, EC 2.4.2.1, 2.4.2.15
   Phosphate + H+ + Inosine <-> HYXN + Ribose 1-phosphate  (cytosol)

30. Xanthosine-5'-phosphate:L-glutamine amido-ligase (AMP-forming), EC 6.3.5.2
   H2O + ATP + L-Glutamine + XMP -> PPi + AMP + L-Glutamate + H+ + GMP  (cytosol)

31. Xanthosine 5'-phosphate phosphohydrolase, EC 3.1.3.5, 3.1.3.5
   H2O + XMP -> Phosphate + H+ + Xanthosine  (cytosol)

32. IMP 1,2-hydrolase (decyclizing), EC 3.5.4.10
   H2O + IMP <-> FAICAR  (cytosol)

33. IMP:L-aspartate ligase (GDP-forming), EC 6.3.4.4
   GTP + L-Aspartate + IMP <-> Phosphate + GDP + 2 H+ + Adenylosuccinate  (cytosol)

34. N6-(1,2-Dicarboxyethyl)AMP AMP-lyase, EC 4.3.2.2
   Adenylosuccinate <-> AMP + Fumarate  (cytosol)

35. 1-(5'-Phosphoribosyl)-5-amino-4-(N-succinocarboxamide)-imidazole, EC 4.3.2.2
   SAICAR <-> Fumarate + AICAR  (cytosol)

36. 10-Formyltetrahydrofolate:5'-phosphoribosyl-5-amino-4-, EC 2.1.2.3
   10-Formyltetrahydrofolate + AICAR -> Tetrahydrofolate + FAICAR  (cytosol)

37. Adenosine 5'-monophosphate phosphohydrolase, EC 3.1.3.5, 3.1.3.5
   H2O + AMP -> Phosphate + H+ + Adenosine  (cytosol)

38. Guanosine 5'-triphosphate pyrophosphohydrolase, EC 3.6.1.8, 3.6.1.19
   H2O + GTP -> PPi + GMP  (cytosol)

39. ATP:GTP 3'-pyrophosphotransferase, EC 2.7.6.5
   ATP + GTP -> AMP + Guanosine 5'-triphosphate,3'-diphosphate  (cytosol)

40. Guanosine 3'-diphosphate 5'-triphosphate 5'-phosphohydrolase, EC 3.6.1.11, 3.6.1.40
   H2O + Guanosine 5'-triphosphate,3'-diphosphate -> Phosphate + H+ + Guanosine 3',5'-bis(diphosphate)  (cytosol)

41. Guanosine-3',5'-bis(diphosphate) 3'-pyrophosphohydrolase, EC 3.1.7.2
   H2O + Guanosine 3',5'-bis(diphosphate) -> PPi + GDP  (cytosol)

42. GTP:pyruvate O2-phosphotransferase, EC 2.7.1.40
   GDP + Phosphoenolpyruvate -> Pyruvate + GTP  (cytosol)

43. GTP pyrophosphate-lyase (cyclizing), EC 4.6.1.1, 4.6.1.2
   GTP -> PPi + cGMP  (cytosol)

44. ATP:sulfate adenylyltransferase, EC 2.7.7.4
   ATP + Sulfate + H+ -> PPi + APS  (cytosol)

45. ATP:adenylylsulfate 3'-phosphotransferase, EC 2.7.1.25
   ATP + APS -> ADP + 3-phosphoadenylylsulfate  (cytosol)

46. Inosine 5'-triphosphate pyrophosphohydrolase, EC 3.6.1.8, 3.6.1.19
   H2O + ITP -> PPi + IMP  (cytosol)

47. ADPribose ribophosphohydrolase, EC 3.6.1.13
   H2O + ADPribose -> AMP + ribose-5-phosphate  (cytosol)

48. 5-Phosphoribosylamine:pyrophosphate phosphoribosyltransferase, EC 2.4.2.14
   H2O + L-Glutamine + PRPP -> PPi + L-Glutamate + 5-Phosphoribosylamine  (cytosol)

49. 5-Phospho-D-ribosylamine:glycine ligase (ADP-forming), EC 6.3.4.13
   ATP + Glycine + 5-Phosphoribosylamine -> ADP + Phosphate + H+ + GAR  (cytosol)

50. 10-Formyltetrahydrofolate:5'-phosphoribosylglycinamide, EC 2.1.2.2
   10-Formyltetrahydrofolate + GAR -> H+ + Tetrahydrofolate + N-Formyl-GAR  (cytosol)

51. 5'-Phosphoribosylformylglycinamide:L-glutamine amido-ligase, EC 6.3.5.3
   H2O + ATP + L-Glutamine + N-Formyl-GAR -> ADP + Phosphate + L-Glutamate + H+ + 5'-Phosphoribosylformylglycinamidine  (cytosol)

52. 2-(Formamido)-N1-(5-phosphoribosyl)acetamidine cyclo-ligase, EC 6.3.3.1
   ATP + 5'-Phosphoribosylformylglycinamidine <-> ADP + Phosphate + H+ + AIR  (cytosol)

53. XTP pyrophosphohydrolase, EC 3.6.1.19
   H2O + XTP -> PPi + XMP  (cytosol)

54. 2'-Deoxyinosine-5'-triphosphate pyrophosphohydrolase, EC 3.6.1.19
   H2O + dITP -> PPi + dIMP  (cytosol)

55. 2',3'-Cyclic AMP 3'-nucleotidohydrolase, EC 3.1.4.16
   H2O + 2',3'-Cyclic AMP -> 3'-AMP  (cytosol)

56. 3'-Adenosine monophosphate phosphohydrolase, EC 3.1.3.6
   H2O + 3'-AMP -> Phosphate + H+ + Adenosine  (cytosol)

57. 1-(5-Phosphoribosyl)-5-amino-4-carboxyimidazole:L-aspartate ligase, EC 6.3.2.6
   ATP + L-Aspartate + 5'-Phosphoribosyl-4-carboxy-5-aminoimidazole -> ADP + Phosphate + 2 H+ + SAICAR  (cytosol)

58. 2',3'-Cyclic GMP 3'-nucleotidohydrolase, EC 3.1.4.16
   H2O + 2',3'-Cyclic GMP -> Gp  (cytosol)

59. Guanosine 3'-phosphate phosphohydrolase, EC 3.1.3.6
   H2O + Gp -> Phosphate + H+ + Guanosine  (cytosol)

60. 5-carboxyamino-1-(5-phospho-D-ribosyl)imidazole carboxymutase, EC 5.4.99.18
   5'-Phosphoribosyl-4-carboxy-5-aminoimidazole -> H+ + 5-phosphoribosyl-5-carboxyaminoimidazole  (cytosol)

61. Ribonucleotide reductase: GTP, EC 1.17.4.2
   GTP + trdrd -> H2O + dGTP + trdox  (cytosol)

62. 2'-Deoxyguanosine 5'-triphosphate pyrophosphohydrolase, EC 3.6.1.19
   H2O + dGTP -> PPi + dGMP  (cytosol)

63. 2'-Deoxyguanosine 5'-monophosphate phosphohydrolase, EC 3.1.3.5, 3.1.3.5
   H2O + dGMP -> Phosphate + H+ + Deoxyguanosine  (cytosol)

64. dGTP triphosphohydrolase, EC 3.1.5.1
   H+ + Deoxyguanosine + Triphosphate -> H2O + dGTP  (cytosol)

65. ATP:(d)GMP phosphotransferase, EC 2.7.4.12, 2.7.4.8
   ATP + dGMP <-> ADP + dGDP  (cytosol)

66. dATP:pyruvate O2-phosphotransferase, EC 2.7.1.40
   Phosphoenolpyruvate + dGDP -> Pyruvate + dGTP  (cytosol)

67. (S)-Ureidoglycolate:NAD+ oxidoreductase, EC 1.1.1.154
   NADH + H+ + Oxalurate -> NAD + Ureidoglycolate  (cytosol)

68. (S)-Ureidoglycolate:NADP+ oxidoreductase, EC 1.1.1.154
   NADP + Ureidoglycolate <-> NADPH + H+ + Oxalurate  (cytosol)